One subsystem of Bacteria_sp_5 (MetabioinfomicsLab/Sanguineti_2025_code), a genome-scale metabolic model of an organism or community that the file does not name: 3 reactions and 2 genes.

1. 3-aminopropanal:NAD+ oxidoreductase, EC 1.2.1.19, 1.5.1.35
   2 H+ + NADH + beta-Alanine ⇌ H2O + NAD + 3-Aminopropanal  (cytosol)
   Genes: mca_mca_bin_89263_contig_118634_1313_3

2. Phenylacetaldehyde:NAD+ oxidoreductase, EC 1.2.1.39
   H2O + NAD + alpha-Tolualdehyde ⇌ H+ + NADH + PACT  (cytosol)
   Genes: mca_mca_bin_89263_contig_118634_1355_12

3. 5-carboxymethyl-2-hydroxymuconic-semialdehyde:NAD+ oxidoreductase, EC 1.2.1.60
   H2O + NAD + 5-Carboxymethyl-2-hydroxymuconic semialdehyde ⇌ 2 H+ + NADH + 5-Carboxymethyl-2-hydroxymuconate  (cytosol)
   Genes: mca_mca_bin_89263_contig_118634_1313_3

Subsystem: map00350